One subsystem of C_difficile_630 (cumbof/muODE), a genome-scale metabolic model of an organism or community that the file does not name: 8 reactions.

reaction | equation | compartment | EC | gene rule | PMID
chitobiose N-acetylglucosaminohydrolase | H2O + Chitobiose => 2 N-Acetyl-D-glucosamine | cytosol | 3.2.1.52 | - | -
beta-D-Galactosyl-1,4-beta-D-glucosylceramide N-acetylhexosaminohydrolase | H2O + GA2 => LacCer + N-Acetyl-D-chondrosamine | cytosol | 3.2.1.52 | - | -
Trihexosylceramide N-acetylhexosaminohydrolase | H2O + Globoside => N-Acetyl-D-chondrosamine + Trihexosylceramide | cytosol | 3.2.1.52 | - | -
N-Acetyl-D-galactosaminyl-(N-acetylneuraminyl)-D-galactosyl-D- glucosylceramide N-acetylhexosaminohydrolase | H2O + GM2 => N-Acetyl-D-chondrosamine + GM3 | cytosol | 3.2.1.52 | - | -
chitobiose N-acetylglucosaminohydrolase | H2O + Chitobiose => 2 N-Acetyl-beta-D-glucosamine | cytosol | 3.2.1.52 | - | -
beta-D-Galactosyl-1,4-beta-D-glucosylceramide N-acetylhexosaminohydrolase | H2O + GA2 => LacCer + N-Acetyl-beta-D-galactosamine | cytosol | 3.2.1.52 | - | -
Trihexosylceramide N-acetylhexosaminohydrolase | H2O + Globoside => Trihexosylceramide + N-Acetyl-beta-D-galactosamine | cytosol | 3.2.1.52 | - | -
N-Acetyl-D-galactosaminyl-(N-acetylneuraminyl)-D-galactosyl-D- glucosylceramide N-acetylhexosaminohydrolase | H2O + GM2 => GM3 + N-Acetyl-beta-D-galactosamine | cytosol | 3.2.1.52 | - | -

Subsystem: chitin degradation III (Serratia)